Secondary Metabolites: Valine and L-Leucine Biosynthesis from Pyruvate (SMP0466539)

Organism: Bacteroides sp. 3_1_23
Category: Metabolite Pathway / Metabolic
Propagated by homology from SMP0000994

Summary
The biosynthesis of Valine and L-leucine from pyruvic acid starts with pyruvic acid interacting with a hydrogen ion through a acetolactate synthase / acetohydroxybutanoate synthase resulting in a release of a carbon dioxide, a (S)-2-acetolactate. The latter compound then interacts with a hydrogen ion through a NADPH-driven acetohydroxy acid isomeroreductase resulting in the release of a NADP, a (R) 2,3-dihydroxy-3-methylvalerate. The latter compound is then dehydrated by a dihydroxy acid dehydratase resulting in the release of a water molecule an 3-methyl-2-oxovaleric acid. The 3-methyl-2-oxovaleric acid can produce an L-valine by interacting with a L-glutamic acid through a Valine Transaminase resulting in the release of a Oxoglutaric acid and a L-valine. The 3-methyl-2-oxovaleric acid then interacts with an acetyl-CoA and a water molecule through a 2-isopropylmalate synthase resulting in the release of a hydrogen ion, a Coenzyme A and a 2-Isopropylmalic acid. The isopropylimalic acid is then hydrated by interacting with a isopropylmalate isomerase resulting in a 3-isopropylmalate. This compound then interacts with an NAD driven 3-isopropylmalate dehydrogenase resulting in a NADH, a hydrogen ion and a 2-isopropyl-3-oxosuccinate. The latter compound then interacts with hydrogen ion spontaneously resulting in a carbon dioxide and a ketoleucine. The ketoleucine then interacts with a L-glutamic acid through a branched-chain amino-acid aminotransferase resulting in the oxoglutaric acid and L-leucine.